One subsystem of NT5046 (franciscozorrilla/melanie_screen_GEMs), a genome-scale metabolic model of an organism or community that the file does not name: 3 reactions and 1 gene.
The model file names no subsystems; reactions are grouped by the subsystem or pathway that their identifiers have in BiGG, VMH, KEGG or MetaCyc, so a group may be only a fragment of its pathway.

reaction | equation | compartment | EC | gene rule | PMID
L-2,3,4,5-tetrahydrodipicolinate N2-acetyltransferase | Acetyl-CoA + H2O + 2,3,4,5-Tetrahydrodipicolinate => CoA + N-Acetyl-L-2-amino-6-oxopimelate | cytosol | 2.3.1.89 | - | -
E N-acetyl-L,L-diaminopimelate aminotransferase | L-Glutamate + N-Acetyl-L-2-amino-6-oxopimelate <=> 2-Oxoglutarate + N6-Acetyl-LL-2,6-diaminoheptanedioate | cytosol | 2.6.1.- | NZ_CP027002_1_38 | -
N-acetyl-L,L-diaminopimelate deacetylase | H2O + N6-Acetyl-LL-2,6-diaminoheptanedioate <=> LL-2,6-Diaminoheptanedioate + Acetate | cytosol | 3.5.1.47 | - | -

Subsystem: Lysine biosynthesis